Cyanoamino acid metabolism in Bifidobacterium bifidum (strain PRL2010)
Subsystem of Path2Models BMID000000141047, a genome-scale metabolic model of Bifidobacterium bifidum (strain PRL2010). It holds 2 reactions and 1 gene.
The model assigns no subsystems; reactions are grouped by the KEGG pathway of their KEGG reaction, so a group may be only a fragment of its pathway. Arrows are two-way because the pipeline did not curate directions.

1. L-Asparagine amidohydrolase (MNXR842_i), EC 3.5.1.1, 3.5.1.38, 3.5.5.4
   NH4(+) + L-aspartate(1-) <-> L-asparagine zwitterion + H2O  (intracellular)
   Genes: MetaCyc_GHBC_1161_MONOMER
   KEGG R00485

2. 5,10-Methylenetetrahydrofolate:glycine hydroxymethyltransferase (MNXR2619_i), EC 2.1.2.1
   (6R)-5,10-methylenetetrahydrofolate + H2O + glycine <-> L-serine + (6S)-5,6,7,8-tetrahydrofolate  (intracellular)
   KEGG R00945